One subsystem of Path2Models BMID000000140229, a genome-scale metabolic model of Corynebacterium diphtheriae (strain VA01): 23 reactions and 29 genes.
The model assigns no subsystems; reactions are grouped by the KEGG pathway of their KEGG reaction, so a group may be only a fragment of its pathway. Arrows are two-way because the pipeline did not curate directions.

- H(+) + oxalatosuccinate(3-) <-> CO(2) + 2-oxoglutarate in the intracellular. oxalosuccinate carboxy-lyase (2-oxoglutarate-forming) (EC 1.1.1.41, 1.1.1.42, 4.1.1.-), encoded by CDVA01_0519 or MetaCyc_GHYD_537_MONOMER. KEGG R00268.
- NAD(+) + isocitrate(3-) <-> NADH(2-) + CO(2) + 2-oxoglutarate in the intracellular. Isocitrate:NAD+ oxidoreductase (decarboxylating) (EC 1.1.1.286, 1.1.1.41), encoded by CDVA01_0519. KEGG R00709.
- 2 H(+) + CO(2) + 2 reduced ferredoxin + succinyl-CoA(5-) <-> CoA + 2 oxidized ferredoxin + 2-oxoglutarate in the intracellular. 2-oxoglutarate:ferredoxin oxidoreductase (decarboxylating) (EC 1.2.7.3), encoded by CDVA01_0260 or CDVA01_0533 or CDVA01_1512. KEGG R01197.
- 2 H(+) + 2-oxoglutarate + Thiamine diphosphate <-> CO(2) + 3-Carboxy-1-hydroxypropyl-ThPP in the intracellular. R00621 (EC 1.2.4.2), encoded by CDVA01_0260 or CDVA01_0533 or CDVA01_1512. KEGG R00621.
- [Dihydrolipoyllysine-residue succinyltransferase] S-succinyldihydrolipoyllysine + Thiamine diphosphate <-> 3-Carboxy-1-hydroxypropyl-ThPP + Enzyme N6-(lipoyl)lysine in the intracellular. R03316 (EC 1.2.4.2), encoded by CDVA01_0260 or CDVA01_0533 or CDVA01_1512. KEGG R03316.
- H(+) + [Dihydrolipoyllysine-residue acetyltransferase] S-acetyldihydrolipoyllysine + Thiamine diphosphate <-> 2-Hydroxyethyl-ThPP + Enzyme N6-(lipoyl)lysine in the intracellular. R03270 (EC 1.2.4.1), encoded by CDVA01_1547 or CDVA01_0260 or CDVA01_0533. KEGG R03270.
- H(+) + H(+) + pyruvate + Thiamine diphosphate <-> CO(2) + 2-Hydroxyethyl-ThPP in the intracellular. pyruvate:thiamin diphosphate acetaldehydetransferase (decarboxylating) (EC 1.2.4.1, 2.2.1.6, 4.1.1.1), encoded by CDVA01_1547 or CDVA01_0971 or CDVA01_0972 or CDVA01_0260 or CDVA01_0533 or MetaCyc_GHYD_1586_MONOMER or MetaCyc_GHYD_1845_MONOMER. KEGG R00014.
- H(+) + oxaloacetate + GTP <-> CO(2) + GDP(2-) + phosphoenolpyruvate in the intracellular. GTP:oxaloacetate carboxy-lyase (adding GTP;phosphoenolpyruvate-forming) (EC 4.1.1.32), encoded by CDVA01_1989 or CDVA01_0995 or MetaCyc_GHYD_1024_MONOMER or MetaCyc_GHYD_2049_MONOMER. KEGG R00431.
- H(+) + CO(2) + phosphoenolpyruvate + IDP <-> ITP(3-) + oxaloacetate in the intracellular. ITP:oxaloacetate carboxy-lyase (adding ITP; phosphoenolpyruvate-forming) (EC 4.1.1.32, 4.1.1.49), encoded by CDVA01_1989 or CDVA01_0995. KEGG R00726.
- H2O + acetyl-CoA(4-) + oxaloacetate <-> H(+) + CoA + citrate in the intracellular. acetyl-CoA:oxaloacetate C-acetyltransferase (thioester-hydrolysing) (EC 2.3.3.1, 2.3.3.3, 4.1.3.7), encoded by CDVA01_0671 or CDVA01_0724 or MetaCyc_GHYD_693_MONOMER. KEGG R00351.
- H2O + cis-aconitate(3-) <-> citrate in the intracellular. citrate hydro-lyase (cis-aconitate-forming) (EC 4.2.1.3, 4.2.1.4), encoded by CDVA01_1153 or MetaCyc_GHYD_1188_MONOMER. KEGG R01325.
- CoA + citrate + ATP <-> acetyl-CoA(4-) + oxaloacetate + ADP + phosphate in the intracellular. acetyl-CoA:oxaloacetate C-acetyltransferase [(pro-S)-carboxymethyl-forming, ADP-phosphorylating] (EC 2.3.3.8, 4.1.3.6), encoded by CDVA01_0671 or CDVA01_0724. KEGG R00352.
- H(+) + CO(2) + reduced ferredoxin + acetyl-CoA(4-) <-> CoA + oxidized ferredoxin + pyruvate in the intracellular. pyruvate:ferredoxin 2-oxidoreductase (CoA-acetylating) (EC 1.2.7.-, 1.2.7.1), encoded by CDVA01_0260 or CDVA01_0273 or CDVA01_0533 or CDVA01_1547. KEGG R01196.
- pyruvate + ATP + bicarbonate <-> H(+) + oxaloacetate + ADP + phosphate in the intracellular. Pyruvate:carbon-dioxide ligase (ADP-forming) (EC 6.4.1.1), encoded by CDVA01_0534 or CDVA01_0621 or MetaCyc_GHYD_552_MONOMER. KEGG R00344.
- H(+) + NADH(2-) + oxaloacetate <-> NAD(+) + (S)-malate in the intracellular. (S)-malate:NAD+ oxidoreductase (EC 1.1.1.299, 1.1.1.37, 1.1.1.38), encoded by CDVA01_1659. KEGG R00342.
- H2O + fumarate(2-) <-> (S)-malate in the intracellular. (S)-malate hydro-lyase (fumarate-forming) (EC 4.2.1.2), encoded by CDVA01_0811 or MetaCyc_GHYD_836_MONOMER. KEGG R01082.
- H(+) + NADH(2-) + Enzyme N6-(lipoyl)lysine <-> dihydrolipoylprotein + NAD(+) in the intracellular. enzyme N6-(dihydrolipoyl)lysine:NAD+ oxidoreductase (EC 1.8.1.4), encoded by CDVA01_0260 or CDVA01_0533 or CDVA01_1512 or CDVA01_1547. KEGG R07618.
- dihydrolipoylprotein + succinyl-CoA(5-) <-> CoA + [Dihydrolipoyllysine-residue succinyltransferase] S-succinyldihydrolipoyllysine in the intracellular. succinyl-CoA:enzyme N6-(dihydrolipoyl)lysine S-succinyltransferase (EC 2.3.1.61), encoded by CDVA01_1512 or CDVA01_0260 or CDVA01_0533. KEGG R02570.
- dihydrolipoylprotein + acetyl-CoA(4-) <-> CoA + [Dihydrolipoyllysine-residue acetyltransferase] S-acetyldihydrolipoyllysine in the intracellular. acetyl-CoA:enzyme N6-(dihydrolipoyl)lysine S-acetyltransferase (EC 2.3.1.12), encoded by CDVA01_0260 or CDVA01_0533 or CDVA01_1547. KEGG R02569.
- CO(2) + ADP + phosphoenolpyruvate <-> ATP + oxaloacetate in the intracellular. ATP:oxaloacetate carboxy-lyase (transphosphorylating;phosphoenolpyruvate-forming) (EC 4.1.1.49), encoded by CDVA01_0995 or CDVA01_1989 or MetaCyc_GHYD_1024_MONOMER or MetaCyc_GHYD_2049_MONOMER. KEGG R00341.
- H(+) + oxalatosuccinate(3-) + NADPH <-> NADP(+) + isocitrate(3-) in the intracellular. Isocitrate:NADP+ oxidoreductase (EC 1.1.1.42), encoded by CDVA01_0519. KEGG R01899.
- H2O + cis-aconitate(3-) <-> isocitrate(3-) in the intracellular. isocitrate hydro-lyase (cis-aconitate-forming) (EC 4.2.1.3), encoded by CDVA01_1153. KEGG R01900.
- succinate(2-) + Ubiquinone <-> Ubiquinol + fumarate(2-) in the intracellular. Succinate:ubiquinone oxidoreductase (EC 1.3.5.1), encoded by CDVA01_0262 or CDVA01_0263 or CDVA01_0264. KEGG R02164.

Subsystem: Citrate cycle (TCA cycle)